One subsystem of Serinicoccus-marinus (paromita98/RECONSTRUCTION-OF-GENOME-SCALE-METABOLIC-MODEL), a genome-scale metabolic model of Serinicoccus marinus: 8 reactions.

reaction | equation | compartment | EC | gene rule | PMID
3alpha-Hydroxy-5beta-cholanate:NAD+ oxidoreductase | NAD + Lithocholate <-> H+ + NADH + 3-Oxo-5beta-cholanate | cytosol | 1.1.1.52 | - | -
3beta-hydroxycholanate 3-dehydrogenase (NAD+) forming isoLCA | NAD + Isolithocholate <-> H+ + NADH + 3-Oxo-5beta-cholanate | cytosol | 1.1.1.391 | - | -
3,7,12-trioxo-5beta-cholanate dehydrogenase | NAD + Cholate <-> H+ + NADH + (5beta,7alpha,12alpha)-7,12-dihydroxy-3-oxocholan-24-oate | cytosol | 1.1.1.52 | - | -
3beta-hydroxysteroid dehydrogenase | H+ + NADH + (5beta,7alpha,12alpha)-7,12-dihydroxy-3-oxocholan-24-oate <-> NAD + (3beta,5beta,7alpha,12alpha)-3,7,12-trihydroxycholan-24-oate | cytosol | 1.1.1.391 | - | -
3beta-hydroxycholanate 3-dehydrogenase (NAD+) forming isoDCA | NAD + 3beta,12alpha-dihydroxy-5beta-cholan-24-oate <-> H+ + NADH + (5beta,12alpha)-12-hydroxy-3-oxocholan-24-oate | cytosol | - | - | -
3alpha-hydroxycholanate dehydrogenase (NAD+) utilizing DCA | NAD + Deoxycholate <-> H+ + NADH + (5beta,12alpha)-12-hydroxy-3-oxocholan-24-oate | cytosol | 1.1.1.52 | - | -
3-alpha hydroxysteroid dehydrogenase, NAD+ dependent | NAD [cytosol] + Cholate [extracellular space] <-> H+ [cytosol] + NADH [cytosol] + (5beta,7alpha,12alpha)-7,12-dihydroxy-3-oxocholan-24-oate [extracellular space] | several | 1.1.1.52 | - | -
3-beta hydroxysteroid dehydrogenase, NAD+ dependent | H+ [cytosol] + NADH [cytosol] + (5beta,7alpha,12alpha)-7,12-dihydroxy-3-oxocholan-24-oate [extracellular space] <-> NAD [cytosol] + (3beta,5beta,7alpha,12alpha)-3,7,12-trihydroxycholan-24-oate [extracellular space] | several | 1.1.1.391 | - | -

Subsystem: iso-bile acids biosynthesis I